B_fragilis_NCTC9343 (cumbof/muODE): PWY-8254
Organism: an organism or community that the file does not name
4 reactions and 1 gene.

- NAD + Cholate => H+ + NADH + 3alpha,12alpha-Dihydroxy-7-oxo-5beta-cholanate in the cytosol. 3alpha,7alpha,12alpha-Trihydroxy-5beta-cholanate:NAD+ 7-oxidoreductase (EC 1.1.1.159), encoded by NC_003228_3_3258. KEGG R02792; MetaNetX MNXR107726.
- NAD + Chenodiol => H+ + NADH + (3alpha,5beta)-3-hydroxy-7-oxocholan-24-oate in the cytosol. chenodeoxycholate dehydrogenase chenodeoxycholate dehydrogenase (EC 1.1.1.159), encoded by NC_003228_3_3258.
- NAD [cytosol] + Cholate [extracellular space] => H+ [cytosol] + NADH [cytosol] + 3alpha,12alpha-Dihydroxy-7-oxo-5beta-cholanate [extracellular space]. 7-alpha hydroxysteroid dehydrogenase, NAD+ dependent, cholate specific (EC 1.1.1.159), encoded by NC_003228_3_3258.
- NAD [cytosol] + Chenodiol [extracellular space] => H+ [cytosol] + NADH [cytosol] + (3alpha,5beta)-3-hydroxy-7-oxocholan-24-oate [extracellular space]. 7-alpha hydroxysteroid dehydrogenase, NAD+ dependent (EC 1.1.1.159), encoded by NC_003228_3_3258.